Model Exported from COBRA Toolbox (emilpaulitz/PCM), a genome-scale metabolic model of an organism or community that the file does not name: subsystems with one or two reactions (part 1 of 2)

- H2O, water + 2 Adenosine 5-triphosphate + Glutamine + Bicarbonate + 3.20553 prot_G00402 + 1.25706 prot_G00697 -> 2 Adenosine 5-diphosphate + Orthophosphate + Glutamate + 2 H+, proton + Carbamoyl phosphate in the chloroplast. CBP synthase (EC 6.3.5.5), encoded by ATShahdara_1G36660 and ATShahdara_3G36900.
Subsystem: MetaCyc:UMP biosynthesis I

- H2O, water + 2 Adenosine 5-triphosphate + Glutamine + Bicarbonate + 3.20553 prot_G00402 + 1.25706 prot_G00697 -> 2 Adenosine 5-diphosphate + Orthophosphate + Glutamate + 2 H+, proton + Carbamoyl phosphate in the chloroplast. CBP synthase (EC 6.3.5.5), encoded by ATShahdara_1G36660 and ATShahdara_3G36900.
Subsystem: UMP synthesis

- H+, proton [chloroplast] + Cytidine triphosphate [chloroplast] + [GP1001] PA(18:1(9Z)/16:0), prokaryotic [chloroplastMembrane] + 1.09264 prot_G00556 [chloroplast] -> Diphosphate, Pyrophosphate [chloroplast] + [GP1301] CDP-DG(18:1(9Z)/16:0), prokaryotic [chloroplastMembrane]. CDP-diacylglycerol synthase (EC 2.7.7.41), encoded by ATShahdara_2G43150.
- H+, proton [chloroplast] + Cytidine triphosphate [chloroplast] + [GP1001] PA(18:1(9Z)/16:0), prokaryotic [chloroplastMembrane] + 1.12217 prot_G00675 [chloroplast] -> Diphosphate, Pyrophosphate [chloroplast] + [GP1301] CDP-DG(18:1(9Z)/16:0), prokaryotic [chloroplastMembrane]. CDP-diacylglycerol synthase (EC 2.7.7.41), encoded by ATShahdara_3G56020.
Subsystem: CDP-diacylglycerol synthesis, chloroplast

- [PR0101] Isopentenyl_diphosphate + Dimethylallyl_diphosphate + 0.447731 prot_standard -> Diphosphate, Pyrophosphate + Geranyl_diphosphate in the chloroplast. dimethylallyltranstransferase_d0 (EC 2.5.1.1), no gene assigned.
Subsystem: MetaCyc:geranyl diphosphate biosynthesis

- Adenosine 5-triphosphate + Formate + 5,6,7,8-Tetrahydrofolate + 0.447731 prot_standard -> Adenosine 5-diphosphate + Orthophosphate + 10-Formyltetrahydrofolate in the chloroplast. For-THF ligase (EC 6.3.4.3), no gene assigned.
Subsystem: THF recycling

- sn-Glycerol 3-phosphate [chloroplast] + [FA0706] 16:0-acp [Hexadecanoyl-[acyl-carrier-protein]] [chloroplast] + 106.364 prot_G00318 [chloroplast] -> holo-[acyl-carrier-protein] [chloroplast] + [GP1005] LPA(16:0/0:0) [chloroplastMembrane]. glycerol 3-phosphate acyltransferase (EC 2.3.1.15), encoded by ATShahdara_1G38720.
- sn-Glycerol 3-phosphate [chloroplast] + [FA0706] 18:1(9Z)-acp [Oleoyl-(acyl-carrier-protein)] [chloroplast] + 106.364 prot_G00318 [chloroplast] -> holo-[acyl-carrier-protein] [chloroplast] + [GP1005] LPA(18:1(9Z)/0:0), prokaryotic [chloroplastMembrane]. glycerol 3-phosphate acyltransferase (EC 2.3.1.15), encoded by ATShahdara_1G38720.
Subsystem: lysophosphatidic acid synthesis, chloroplast

- Adenosine 5-triphosphate + Glutamate + Ammonia + 1.55063 prot_G01555 -> Adenosine 5-diphosphate + Orthophosphate + Glutamine + H+, proton in the chloroplast. Gln synthetase (EC 6.3.1.2), encoded by ATShahdara_5G35900.
Subsystem: MetaCyc:L-glutamine biosynthesis I

- Adenosine 5-triphosphate + Glutamate + Ammonia + 1.55063 prot_G01555 -> Adenosine 5-diphosphate + Orthophosphate + Glutamine + H+, proton in the chloroplast. Gln synthetase (EC 6.3.1.2), encoded by ATShahdara_5G35900.
- Nicotinamide adenine dinucleotide - reduced + alpha-Ketoglutarate, 2-Oxoglutarate + Glutamine + H+, proton + 0.80169 prot_G01382 -> 2 Glutamate + Nicotinamide adenine dinucleotide in the chloroplast. L-glutamate:NAD+ oxidoreductase (transaminating) (EC 1.4.1.14), encoded by ATShahdara_5G52290.
Subsystem: MetaCyc:ammonia assimilation cycle I

- Adenosine 5-triphosphate + Glutamate + Ammonia + 1.55063 prot_G01555 -> Adenosine 5-diphosphate + Orthophosphate + Glutamine + H+, proton in the chloroplast. Gln synthetase (EC 6.3.1.2), encoded by ATShahdara_5G35900.
Subsystem: glutamine synthesis

- H2O, water [chloroplast] + [GL0501] MGDG(18:2(9Z,12Z)_18:3(9Z,12Z,15Z)) [chloroplastMembrane] + 0.447731 prot_standard [chloroplast] -> H+, proton [chloroplast] + [FA0101] FA 18:3(9Z,12Z,15Z) [chloroplastMembrane] + [GL0401] MGMG(0:0/18:2(9Z,12Z)) [chloroplast]. heat Inducible Lipase (EC 3.1.1.-), no gene assigned.
Subsystem: lipid remodeling, heat shock stress

- [FA0706] 16:0-acp [Hexadecanoyl-[acyl-carrier-protein]] [chloroplast] + [GP1005] LPA(16:0/0:0) [chloroplastMembrane] + 0.443967 prot_G01191 [chloroplast] -> holo-[acyl-carrier-protein] [chloroplast] + [GP1001] PA(16:0/16:0) [chloroplastMembrane]. 1-acyl-sn-glycerol-3-phosphate acyltransferase (EC 2.3.1.n4), encoded by ATShahdara_4G37530.
- [FA0706] 16:0-acp [Hexadecanoyl-[acyl-carrier-protein]] [chloroplast] + [GP1005] LPA(18:1(9Z)/0:0), prokaryotic [chloroplastMembrane] + 0.443967 prot_G01191 [chloroplast] -> holo-[acyl-carrier-protein] [chloroplast] + [GP1001] PA(18:1(9Z)/16:0), prokaryotic [chloroplastMembrane]. 1-acyl-sn-glycerol-3-phosphate acyltransferase (EC 2.3.1.n4), encoded by ATShahdara_4G37530.
Subsystem: phosphatidic acid synthesis, chloroplast

- Adenosine 5-triphosphate + Nicotinamide adenine dinucleotide + 0.0650221 prot_G00379 -> Nicotinamide adenine dinucleotide phosphate + Adenosine 5-diphosphate + H+, proton in the chloroplast. NAD kinase (EC 2.7.1.23), encoded by ATShahdara_1G29990.
Subsystem: MetaCyc:NADP biosynthesis

- Adenosine 5-triphosphate + Nicotinamide adenine dinucleotide + 0.0650221 prot_G00379 -> Nicotinamide adenine dinucleotide phosphate + Adenosine 5-diphosphate + H+, proton in the chloroplast. NAD kinase (EC 2.7.1.23), encoded by ATShahdara_1G29990.
Subsystem: NADP synthesis

- 8 H+, proton + 6 Reduced ferredoxin + Nitrite + 0.0763347 prot_G00552 -> 2 H2O, water + 6 Oxidized ferredoxin + Ammonia in the chloroplast. Fd-NO2 reductase (EC 1.7.7.1), encoded by ATShahdara_2G15710.
Subsystem: MetaCyc:nitrate reduction II (assimilatory)

- 8 H+, proton + 6 Reduced ferredoxin + Nitrite + 0.0763347 prot_G00552 -> 2 H2O, water + 6 Oxidized ferredoxin + Ammonia in the chloroplast. Fd-NO2 reductase (EC 1.7.7.1), encoded by ATShahdara_2G15710.
Subsystem: nitrate assimilation

- sn-Glycerol 3-phosphate [chloroplast] + [GP1301] CDP-DG(18:1(9Z)/16:0), prokaryotic [chloroplastMembrane] + 0.101534 prot_G00647 [chloroplast] -> H+, proton [chloroplast] + Cytidine 5-monophosphate [chloroplast] + [GP0501] PGP(18:1(9Z)/16:0), prokaryotic [chloroplastMembrane]. phosphatidylglycerol-phosphate synthase (EC 2.7.8.5), encoded by ATShahdara_2G37320.
Subsystem: phosphatidylglycerophosphate synthesis, chloroplast

- glycerone phosphate + iminoaspartate + 22.9153 prot_G01413 -> 2 H2O, water + Orthophosphate + H+, proton + quinolinate in the chloroplast. Quinolinate synthase (EC 2.5.1.72), encoded by ATShahdara_5G49200.
- 2 H+, proton + quinolinate + 5-Phosphoribosyl 1-pyrophosphate + 0.447731 prot_standard -> Diphosphate, Pyrophosphate + CO2, carbon dioxide + Nicotinic acid ribonucleotide in the chloroplast. quinolinic acid phosphoribosyltransferase (EC 2.4.2.19), no gene assigned.
Subsystem: NAD synthesis

- O2, oxygen + 2 Ascorbate + 0.447731 prot_standard -> 2 H2O, water + 2 Dehydroascorbate in the chloroplast. L-ascorbate:oxygen oxidoreductase (EC 1.10.3.3), no gene assigned. Imported from aragem model, gpr from Uniprot
- 2 Glutathione + Dehydroascorbate + 7.93404e-05 prot_Q8LE52 -> Ascorbate + Glutathione disulfide in the chloroplast. glutathione:dehydroascorbate oxidoreductase (EC 1.8.5.1), encoded by At5g16710. Imported from aragem model, gpr from Uniprot
Subsystem: Ascorbate and aldarate metabolism

- Nicotinamide adenine dinucleotide - reduced + alpha-Ketoglutarate, 2-Oxoglutarate + Glutamine + H+, proton + 0.80169 prot_G01382 -> 2 Glutamate + Nicotinamide adenine dinucleotide in the chloroplast. L-glutamate:NAD+ oxidoreductase (transaminating) (EC 1.4.1.14), encoded by ATShahdara_5G52290.
Subsystem: MetaCyc:L-glutamate biosynthesis IV

- Nicotinamide adenine dinucleotide phosphate - reduced + H+, proton + Glutathione disulfide + 0.28052 prot_G00902 -> Nicotinamide adenine dinucleotide phosphate + 2 Glutathione in the chloroplast. glutathione:NADP+ oxidoreductase (EC 1.8.1.7), encoded by ATShahdara_3G50370.
- Hydrogen peroxide + 2 Glutathione + 0.0106857 prot_Q9SZ54 -> 2 H2O, water + Glutathione disulfide in the chloroplast. glutathione:hydrogen-peroxide oxidoreductase (EC 1.11.1.9), encoded by At4g31870. Imported from aragem model, gpr from Uniprot
Subsystem: MetaCyc:glutathione-peroxide redox reactions

- Adenosine 5-triphosphate + (6S)-6beta-Hydroxy-1,4,5,6-tetrahydronicotinamide-adenine dinucleotide + 41.9541 prot_Q94AF2 -> Nicotinamide adenine dinucleotide - reduced + Adenosine 5-diphosphate + Orthophosphate + 3 H+, proton in the chloroplast. (6S)-6beta-hydroxy-1,4,5,6-tetrahydronicotinamide-adenine dinucleotide hydro-lyase (ATP-hydrolysing, NADH-forming) (EC 4.2.1.93), encoded by At5g19150. Evidence and GPR from Uniprot or BRENDA
Subsystem: MetaCyc:NADH repair (eukaryotes)

- H2O, water + 2 H+, proton + Urea + 0.447731 prot_standard -> CO2, carbon dioxide + 2 Ammonia in the chloroplast. urea amidohydrolase (EC 3.5.1.5), no gene assigned. Evidence and GPR from Uniprot or BRENDA
Subsystem: MetaCyc:urea degradation II

- H2O, water + Adenosine 5-triphosphate + L-Methionine + 0.447731 prot_standard -> Orthophosphate + Diphosphate, Pyrophosphate + S-Adenosylmethionine in the chloroplast. ATP:L-methionine S-adenosyltransferase (EC 2.5.1.6), no gene assigned. Evidence and GPR from Uniprot or BRENDA
- H2O, water + Adenosylhomocysteine + 0.447731 prot_standard -> Adenosine + Homocysteine in the chloroplast. S-adenosyl-L-homocysteine hydrolase (EC 3.13.2.1), no gene assigned. Evidence and GPR from Uniprot or BRENDA
Subsystem: MetaCyc:L-methionine degradation I (to L-homocysteine)

- H2O, water + Adenosine 5-triphosphate + L-Methionine + 0.447731 prot_standard -> Orthophosphate + Diphosphate, Pyrophosphate + S-Adenosylmethionine in the chloroplast. ATP:L-methionine S-adenosyltransferase (EC 2.5.1.6), no gene assigned. Evidence and GPR from Uniprot or BRENDA
Subsystem: MetaCyc:S-adenosyl-L-methionine biosynthesis

- H2O, water + Adenosine 5-triphosphate + L-Methionine + 0.447731 prot_standard -> Orthophosphate + Diphosphate, Pyrophosphate + S-Adenosylmethionine in the chloroplast. ATP:L-methionine S-adenosyltransferase (EC 2.5.1.6), no gene assigned. Evidence and GPR from Uniprot or BRENDA
Subsystem: MetaCyc:ethene biosynthesis I (plants)

- Adenosine 5-triphosphate + Adenosine + 0.447731 prot_standard -> Adenosine 5-monophosphate + Adenosine 5-diphosphate + H+, proton in the chloroplast. ATP:adenosine 5'-phosphotransferase (EC 2.7.1.20), no gene assigned. Evidence and GPR from Uniprot or BRENDA
Subsystem: MetaCyc:adenine and adenosine salvage VI

- Adenosine 5-monophosphate + Diphosphate, Pyrophosphate + 0.0271564 prot_P31166 -> Adenine + 5-Phosphoribosyl 1-pyrophosphate in the chloroplast. AMP:diphosphate phospho-D-ribosyltransferase (EC 2.4.2.7), encoded by At1g27450.
- Adenine + 5-Phosphoribosyl 1-pyrophosphate + 0.785876 prot_P31166 -> Adenosine 5-monophosphate + Diphosphate, Pyrophosphate in the chloroplast. AMP:diphosphate phospho-D-ribosyltransferase (reversible) (EC 2.4.2.7), encoded by At1g27450.
Subsystem: MetaCyc:adenine and adenosine salvage II

- Serine + 0.00838433 prot_G00912 -> Pyruvate + Ammonia in the chloroplast. L-serine ammonia-lyase (EC 4.3.1.19, 4.3.1.17), encoded by ATShahdara_3G23790.
Subsystem: MetaCyc:glycine degradation

- Acetaldehyde + Coenzyme A + Nicotinamide adenine dinucleotide + 0.447731 prot_standard -> Nicotinamide adenine dinucleotide - reduced + [FA0705] CoA 2:0 [Acetyl coenzyme A] + H+, proton in the chloroplast. acetaldehyde:NAD+ oxidoreductase (CoA-acetylating) (EC 1.2.1.10), no gene assigned. Imported from aragem model, gpr from Uniprot
- Nicotinamide adenine dinucleotide - reduced + [FA0705] CoA 2:0 [Acetyl coenzyme A] + H+, proton + 0.447731 prot_standard -> Acetaldehyde + Coenzyme A + Nicotinamide adenine dinucleotide in the chloroplast. acetaldehyde:NAD+ oxidoreductase (CoA-acetylating) (reversible) (EC 1.2.1.10), no gene assigned. Imported from aragem model, gpr from Uniprot
Subsystem: Benzoate degradation

- Acetaldehyde + Coenzyme A + Nicotinamide adenine dinucleotide + 0.447731 prot_standard -> Nicotinamide adenine dinucleotide - reduced + [FA0705] CoA 2:0 [Acetyl coenzyme A] + H+, proton in the chloroplast. acetaldehyde:NAD+ oxidoreductase (CoA-acetylating) (EC 1.2.1.10), no gene assigned. Imported from aragem model, gpr from Uniprot
- Nicotinamide adenine dinucleotide - reduced + [FA0705] CoA 2:0 [Acetyl coenzyme A] + H+, proton + 0.447731 prot_standard -> Acetaldehyde + Coenzyme A + Nicotinamide adenine dinucleotide in the chloroplast. acetaldehyde:NAD+ oxidoreductase (CoA-acetylating) (reversible) (EC 1.2.1.10), no gene assigned. Imported from aragem model, gpr from Uniprot
Subsystem: Degradation of aromatic compounds

- Acetaldehyde + Coenzyme A + Nicotinamide adenine dinucleotide + 0.447731 prot_standard -> Nicotinamide adenine dinucleotide - reduced + [FA0705] CoA 2:0 [Acetyl coenzyme A] + H+, proton in the chloroplast. acetaldehyde:NAD+ oxidoreductase (CoA-acetylating) (EC 1.2.1.10), no gene assigned. Imported from aragem model, gpr from Uniprot
- Nicotinamide adenine dinucleotide - reduced + [FA0705] CoA 2:0 [Acetyl coenzyme A] + H+, proton + 0.447731 prot_standard -> Acetaldehyde + Coenzyme A + Nicotinamide adenine dinucleotide in the chloroplast. acetaldehyde:NAD+ oxidoreductase (CoA-acetylating) (reversible) (EC 1.2.1.10), no gene assigned. Imported from aragem model, gpr from Uniprot
Subsystem: Dioxin degradation

- Acetaldehyde + Coenzyme A + Nicotinamide adenine dinucleotide + 0.447731 prot_standard -> Nicotinamide adenine dinucleotide - reduced + [FA0705] CoA 2:0 [Acetyl coenzyme A] + H+, proton in the chloroplast. acetaldehyde:NAD+ oxidoreductase (CoA-acetylating) (EC 1.2.1.10), no gene assigned. Imported from aragem model, gpr from Uniprot
- Nicotinamide adenine dinucleotide - reduced + [FA0705] CoA 2:0 [Acetyl coenzyme A] + H+, proton + 0.447731 prot_standard -> Acetaldehyde + Coenzyme A + Nicotinamide adenine dinucleotide in the chloroplast. acetaldehyde:NAD+ oxidoreductase (CoA-acetylating) (reversible) (EC 1.2.1.10), no gene assigned. Imported from aragem model, gpr from Uniprot
Subsystem: Xylene degradation

- H+, proton + [FA0705] CoA 3:1;O2 [Malonyl-Coenzyme A] + 0.447731 prot_standard -> [FA0705] CoA 2:0 [Acetyl coenzyme A] + CO2, carbon dioxide in the chloroplast. malonyl-CoA carboxy-lyase (acetyl-CoA-forming) (EC 4.1.1.9), no gene assigned. Evidence and GPR from Uniprot or BRENDA
Subsystem: Propanoate metabolism

- H2O, water + Glutamate + Nicotinamide adenine dinucleotide + 0.414779 prot_Q9LV03 -> Nicotinamide adenine dinucleotide - reduced + alpha-Ketoglutarate, 2-Oxoglutarate + H+, proton + Ammonia in the chloroplast. L-glutamate:NAD+ oxidoreductase (deaminating) (EC 1.4.1.14, 1.4.1.2, 1.4.1.3), encoded by At5g53460. Imported from aragem model, gpr from Uniprot
- Nicotinamide adenine dinucleotide - reduced + alpha-Ketoglutarate, 2-Oxoglutarate + H+, proton + Ammonia + 0.168154 prot_Q9LV03 -> H2O, water + Glutamate + Nicotinamide adenine dinucleotide in the chloroplast. L-glutamate:NAD+ oxidoreductase (deaminating) (reversible) (EC 1.4.1.14, 1.4.1.2, 1.4.1.3), encoded by At5g53460. Imported from aragem model, gpr from Uniprot
Subsystem: MetaCyc:L-alanine degradation II (to D-lactate)

- H2O, water + Glutamate + Nicotinamide adenine dinucleotide + 0.414779 prot_Q9LV03 -> Nicotinamide adenine dinucleotide - reduced + alpha-Ketoglutarate, 2-Oxoglutarate + H+, proton + Ammonia in the chloroplast. L-glutamate:NAD+ oxidoreductase (deaminating) (EC 1.4.1.14, 1.4.1.2, 1.4.1.3), encoded by At5g53460. Imported from aragem model, gpr from Uniprot
- Nicotinamide adenine dinucleotide - reduced + alpha-Ketoglutarate, 2-Oxoglutarate + H+, proton + Ammonia + 0.168154 prot_Q9LV03 -> H2O, water + Glutamate + Nicotinamide adenine dinucleotide in the chloroplast. L-glutamate:NAD+ oxidoreductase (deaminating) (reversible) (EC 1.4.1.14, 1.4.1.2, 1.4.1.3), encoded by At5g53460. Imported from aragem model, gpr from Uniprot
Subsystem: MetaCyc:L-glutamate degradation I

- H2O, water + 2-Oxoglutaramate + 0.0577463 prot_Q8RUF8 -> alpha-Ketoglutarate, 2-Oxoglutarate + H+, proton + Ammonia in the chloroplast. 2-oxoglutaramate amidohydrolase (EC 3.5.1.111, 3.5.1.3), encoded by At5g12040. Imported from aragem model, gpr from Uniprot
Subsystem: MetaCyc:S-methyl-5-thio-alpha-D-ribose 1-phosphate degradation I

- Malate + Nicotinamide adenine dinucleotide + 0.00206286 prot_G00655 -> Nicotinamide adenine dinucleotide - reduced + Oxaloacetate + H+, proton in the chloroplast. (S)-malate:NAD+ oxidoreductase (EC 1.1.1.37), encoded by ATShahdara_3G43470.
- Nicotinamide adenine dinucleotide - reduced + Oxaloacetate + H+, proton + 0.0021426 prot_G00655 -> Malate + Nicotinamide adenine dinucleotide in the chloroplast. (S)-malate:NAD+ oxidoreductase (reversible) (EC 1.1.1.37), encoded by ATShahdara_3G43470.
Subsystem: MetaCyc:malate-oxaloacetate shuttle I

- Adenosine 5-triphosphate + Citrate + Coenzyme A + 0.447731 prot_standard -> Adenosine 5-diphosphate + Orthophosphate + [FA0705] CoA 2:0 [Acetyl coenzyme A] + Oxaloacetate in the chloroplast. acetyl-CoA:oxaloacetate C-acetyltransferase [(pro-S)-carboxymethyl-forming, ADP-phosphorylating] (EC 2.3.3.8), no gene assigned. Imported from aragem model, gpr from Uniprot
Subsystem: MetaCyc:acetyl-CoA biosynthesis from citrate

- H2O, water + L-Asparagine + 0.447731 prot_standard -> Aspartate + Ammonia in the chloroplast. L-asparagine amidohydrolase (EC 3.5.1.1, 3.5.1.38, 3.5.5.4), no gene assigned. Evidence and GPR from Uniprot or BRENDA
Subsystem: MetaCyc:L-asparagine degradation I

- Adenosine 5-triphosphate + Glutamate + Cysteine + 2.04922 prot_G01207 -> Adenosine 5-diphosphate + Orthophosphate + gamma-L-Glutamyl-L-cysteine in the chloroplast. L-glutamate:L-cysteine gamma-ligase (ADP-forming) (EC 6.3.2.2), encoded by ATShahdara_4G30060.
- Adenosine 5-triphosphate + Glycine + gamma-L-Glutamyl-L-cysteine + 1.06773 prot_P46416 -> Adenosine 5-diphosphate + Orthophosphate + Glutathione + 2 H+, proton in the chloroplast. gamma-L-glutamyl-L-cysteine:glycine ligase (ADP-forming) (EC 6.3.2.3), encoded by At5g27380. Imported from aragem model, gpr from Uniprot
Subsystem: MetaCyc:glutathione biosynthesis

- H2O, water + Cytidine 5-monophosphate + 0.447731 prot_standard -> Orthophosphate + Cytidine in the chloroplast. cytidine-5'-monophosphate phosphohydrolase (EC 3.1.3.5, 3.1.3.91), no gene assigned. Evidence and GPR from Uniprot or BRENDA
- H2O, water + Uridine 5-phosphate + 0.447731 prot_standard -> Orthophosphate + Uridine in the chloroplast. uridine 5'-monophosphate phosphohydrolase (EC 3.1.3.5), no gene assigned. Evidence and GPR from Uniprot or BRENDA
Subsystem: MetaCyc:UTP and CTP dephosphorylation I

- H2O, water + O2, oxygen + Sulfite + 0.447731 prot_standard -> Hydrogen peroxide + Sulfate in the chloroplast. sulfite:oxygen oxidoreductase (EC 1.8.3.1), no gene assigned. Imported from aragem model, gpr from Uniprot
Subsystem: MetaCyc:sulfite oxidation IV (sulfite oxidase)

- H2O, water + L-Arginine + 0.00931979 prot_Q9ZPF5 -> L-Ornithine + Urea in the chloroplast. L-arginine amidinohydrolase (EC 3.5.3.1), encoded by At4g08870. Imported from aragem model, gpr from Uniprot
- L-Ornithine + Urea + 0.00931979 prot_Q9ZPF5 -> H2O, water + L-Arginine in the chloroplast. L-arginine amidinohydrolase (reversible) (EC 3.5.3.1), encoded by At4g08870. Imported from aragem model, gpr from Uniprot
Subsystem: MetaCyc:putrescine biosynthesis III

- L-Arginine + 1.92361 prot_Q9SI64 -> Agmatine + CO2, carbon dioxide in the chloroplast. L-arginine carboxy-lyase (agmatine-forming) (EC 4.1.1.19), encoded by At2g16500. Imported from aragem model, gpr from Uniprot
- L-Arginine + 1.94997 prot_O23141 -> Agmatine + CO2, carbon dioxide in the chloroplast. L-arginine carboxy-lyase (agmatine-forming) (EC 4.1.1.19), encoded by At4g34710. Imported from aragem model, gpr from Uniprot
Subsystem: MetaCyc:putrescine biosynthesis II

- H2O, water + Adenosine 5-triphosphate + Aspartate + Glutamine + 0.447731 prot_standard -> Adenosine 5-monophosphate + Diphosphate, Pyrophosphate + Glutamate + H+, proton + L-Asparagine in the chloroplast. L-aspartate:L-glutamine amido-ligase (AMP-forming) (EC 6.3.5.4), no gene assigned.
Subsystem: MetaCyc:L-asparagine biosynthesis I

- Pyruvate + H+, proton + Serine + 0.447731 prot_standard -> L-Alanine + Hydroxypyruvate in the chloroplast. L-serine:pyruvate aminotransferase (EC 2.6.1.51), no gene assigned. Evidence and GPR from Uniprot or BRENDA
- L-Alanine + Hydroxypyruvate + 0.447731 prot_standard -> Pyruvate + H+, proton + Serine in the chloroplast. L-serine:pyruvate aminotransferase (reversible) (EC 2.6.1.51), no gene assigned. Evidence and GPR from Uniprot or BRENDA
Subsystem: MetaCyc:L-serine biosynthesis II

- alpha-Ketoglutarate, 2-Oxoglutarate + L-Ornithine + H+, proton + 0.447731 prot_standard -> Glutamate + L-glutamic in the chloroplast. L-ornithine:2-oxo-acid aminotransferase (EC 2.6.1.13), no gene assigned. Evidence and GPR from Uniprot or BRENDA
- Glutamate + L-glutamic + 0.447731 prot_standard -> alpha-Ketoglutarate, 2-Oxoglutarate + L-Ornithine + H+, proton in the chloroplast. L-ornithine:2-oxo-acid aminotransferase (reversible) (EC 2.6.1.13), no gene assigned. Evidence and GPR from Uniprot or BRENDA
Subsystem: MetaCyc:L-ornithine biosynthesis II

- H2O, water + Acetaldehyde + Nicotinamide adenine dinucleotide + 0.0696447 prot_Q8W033 -> Acetate + Nicotinamide adenine dinucleotide - reduced + 2 H+, proton in the chloroplast. acetaldehyde:NAD+ oxidoreductase (EC 1.2.1.3, 1.2.1.5), encoded by At4g34240. Imported from aragem model, gpr from Uniprot
Subsystem: MetaCyc:ethanol degradation II

- H2O, water + Succinate semialdehyde + Nicotinamide adenine dinucleotide + 0.447731 prot_standard -> Nicotinamide adenine dinucleotide - reduced + Succinate + H+, proton in the chloroplast. succinate-semialdehyde:NAD+ oxidoreductase (EC 1.2.1.16, 1.2.1.24), no gene assigned. Evidence and GPR from Uniprot or BRENDA
Subsystem: MetaCyc:4-aminobutanoate degradation IV

- H2O, water + Succinate semialdehyde + Nicotinamide adenine dinucleotide + 0.447731 prot_standard -> Nicotinamide adenine dinucleotide - reduced + Succinate + H+, proton in the chloroplast. succinate-semialdehyde:NAD+ oxidoreductase (EC 1.2.1.16, 1.2.1.24), no gene assigned. Evidence and GPR from Uniprot or BRENDA
Subsystem: Tyrosine metabolism

- L-Threonine + 0.447731 prot_standard -> Glycine + Acetaldehyde in the chloroplast. L-threonine acetaldehyde-lyase (glycine-forming) (EC 4.1.2.48, 4.1.2.5), no gene assigned. Evidence and GPR from Uniprot or BRENDA
- Glycine + Acetaldehyde + 0.447731 prot_standard -> L-Threonine in the chloroplast. L-threonine acetaldehyde-lyase (glycine-forming) (reversible) (EC 4.1.2.48, 4.1.2.5), no gene assigned. Evidence and GPR from Uniprot or BRENDA
Subsystem: MetaCyc:glycine biosynthesis

- 2 H+, proton + D-Mannose 6-phosphate + 0.447731 prot_standard -> D-Fructose 6-phosphate in the chloroplast. D-mannose-6-phosphate aldose-ketose-isomerase (EC 5.3.1.8), no gene assigned. Evidence and GPR from Uniprot or BRENDA
- D-Fructose 6-phosphate + 0.447731 prot_standard -> 2 H+, proton + D-Mannose 6-phosphate in the chloroplast. D-mannose-6-phosphate aldose-ketose-isomerase (reversible) (EC 5.3.1.8), no gene assigned. Evidence and GPR from Uniprot or BRENDA
Subsystem: MetaCyc:D-mannose degradation I

- 2 H+, proton + D-Mannose 6-phosphate + 0.447731 prot_standard -> D-Fructose 6-phosphate in the chloroplast. D-mannose-6-phosphate aldose-ketose-isomerase (EC 5.3.1.8), no gene assigned. Evidence and GPR from Uniprot or BRENDA
- D-Fructose 6-phosphate + 0.447731 prot_standard -> 2 H+, proton + D-Mannose 6-phosphate in the chloroplast. D-mannose-6-phosphate aldose-ketose-isomerase (reversible) (EC 5.3.1.8), no gene assigned. Evidence and GPR from Uniprot or BRENDA
Subsystem: MetaCyc:mannitol biosynthesis

- 2 H+, proton + D-Mannose 6-phosphate + 0.447731 prot_standard -> D-Fructose 6-phosphate in the chloroplast. D-mannose-6-phosphate aldose-ketose-isomerase (EC 5.3.1.8), no gene assigned. Evidence and GPR from Uniprot or BRENDA
- D-Fructose 6-phosphate + 0.447731 prot_standard -> 2 H+, proton + D-Mannose 6-phosphate in the chloroplast. D-mannose-6-phosphate aldose-ketose-isomerase (reversible) (EC 5.3.1.8), no gene assigned. Evidence and GPR from Uniprot or BRENDA
Subsystem: MetaCyc:mannitol degradation II

- UDP-Glucose + D-Glucose 6-phosphate + 0.447731 prot_standard -> Uridine diphosphate + H+, proton + alpha,alpha'-Trehalose 6-phosphate in the chloroplast. UDP-glucose:D-glucose-6-phosphate 1-alpha-D-glucosyltransferase (EC 2.4.1.15), no gene assigned. Evidence and GPR from Uniprot or BRENDA
- H2O, water + alpha,alpha'-Trehalose 6-phosphate + 0.447731 prot_standard -> Orthophosphate + 2 H+, proton + alpha,alpha-Trehalose in the chloroplast. trehalose-6-phosphate phosphohydrolase (EC 3.1.3.12), no gene assigned. Imported from aragem model, gpr from Uniprot
Subsystem: MetaCyc:trehalose biosynthesis I